photorespiration in an organism or community that the file does not name
Subsystem of output_orthofinder_from_LF82 (PaulineGHG/aucomana), a genome-scale metabolic model of an organism or community that the file does not name. It holds 3 reactions and 3 genes.

- L-serine + a tetrahydrofolate <=> a 5,10-methylenetetrahydrofolate + glycine + H2O in the cytosol. Serine hydroxymethyltransferase, encoded by SF2598.
- glycine + a tetrahydrofolate + NAD+ <=> a 5,10-methylenetetrahydrofolate + ammonium + CO2 + NADH in the cytosol. glycine cleavage system H protein, encoded by SF2890.
- H2O + 2-phosphoglycolate => glycolate + phosphate in the cytosol. Phosphoglycolate phosphatase, encoded by SF3403.

Genes: SF2890, SF2598, SF3403